One subsystem of SRR9205747.asm1 (Gibbons-Lab/2021_microbiome_course_data), a genome-scale metabolic model of an organism or community that the file does not name: 3 reactions and 5 genes.
The model file names no subsystems; reactions are grouped by the subsystem or pathway that their identifiers have in BiGG, VMH, KEGG or MetaCyc, so a group may be only a fragment of its pathway.

- 4 Hydroxy 2 oxoglutarate ⇌ Glyoxylate + Pyruvate in the cytosol. 2-dehydro-3-deoxy-phosphogluconate aldolase (EC 4.1.3.16, 4.1.3.42), encoded by k141_93_39.
- Glyoxylate + H2O + NAD+ → 2 H+ + NADH + Oxalate in the cytosol. Glyoxylate oxidase, encoded by k141_97_258.
- (R)-3-Hydroxybutyryl-CoA ⇌ Crotonoyl-CoA + H2O in the cytosol. (3R)-3-Hydroxybutanoyl-CoA hydro-lyase (EC 4.2.1.55), encoded by k141_25_143 or k141_30_64 or k141_86_39.

Genes: k141_93_39, k141_97_258, k141_25_143, k141_30_64, k141_86_39

Subsystem: Glyoxylate and dicarboxylate metabolism